AGORA2 Comamonas testosteroni ATCC 11996: Glycerophospholipid metabolism (part 1 of 2)
Organism: Comamonas testosteroni ATCC 11996
177 reactions and 22 genes.

reaction | equation | compartment | EC | gene rule | PMID
14-methyl-hexa-decanoyl-ACP[acyl-carrier-protein] transferase | 14-methyl-hexa-decanoyl-ACP + CoA <=> acyl carrier protein + fa12coa,Anteiso-C17:0 CoA Anteisoheptadecanoyl-CoA | cytosol | 2.3.1.180 | CTATCC11996_RS12730 | -
2-methylbutanoyl-CoA[acyl-carrier-protein] transferase | 2-methylbutanoyl-CoA(4-) + acyl carrier protein <=> 2-methylbutanoyl-ACP,2-methylbutyryl-ACP + CoA | cytosol | 2.3.1.180 | CTATCC11996_RS12730 | -
12-methyl-tetra-decanoyl-ACP[acyl-carrier-protein] transferase | 12-methyl-tetra-decanoyl-ACP + CoA <=> acyl carrier protein + fa4coa,Anteiso-C15:0 CoA Anteisopentadecanoyl-CoA | cytosol | 2.3.1.180 | CTATCC11996_RS12730 | -
2-methylpropionyl-CoA[acyl-carrier-protein] transferase | acyl carrier protein + isobutyryl-CoA(4-) <=> 2-methylpropionyl-ACP,isobutyryl-ACP + CoA | cytosol | 2.3.1.180 | CTATCC11996_RS12730 | -
14-methyl-pentadecanoyl-ACP[acyl-carrier-protein] transferase | 14-methyl-pentadecanoyl-ACP + CoA <=> acyl carrier protein + fa6coa,Iso-C16:0 CoA Isohexadecanoyl-CoA | cytosol | 2.3.1.180 | CTATCC11996_RS12730 | -
15-methyl-hexa-decanoyl-ACP[acyl-carrier-protein] transferase | 15-methyl-hexa-decanoyl-ACP + CoA <=> acyl carrier protein + fa11coa, Iso-C17:0 CoA Isoheptadecanoyl-CoA | cytosol | 2.3.1.180 | CTATCC11996_RS12730 | -
13-methyl-tetra-decanoyl-ACP[acyl-carrier-protein] transferase | 13-methyl-tetra-decanoyl-ACP + CoA <=> acyl carrier protein + fa3coa,Iso-C15:0 CoA Isopentadecanoyl-CoA | cytosol | 2.3.1.180 | CTATCC11996_RS12730 | -
12-methyl-tridecanoyl-ACP[acyl-carrier-protein] transferase | 12-methyl-tridecanoyl-ACP + CoA <=> acyl carrier protein + fa1coa,Iso-C14:0 CoA Isotetradecanoyl-CoA | cytosol | 2.3.1.180 | CTATCC11996_RS12730 | -
3-methylbutanoyl-CoA[acyl-carrier-protein] transferase | acyl carrier protein + Isovaleryl-CoA <=> 3-methylbutanoyl-ACP,isovaleryl-ACP + CoA | cytosol | 2.3.1.180 | CTATCC11996_RS12730 | -
hexadecanoyl-ACP[acyl-carrier-protein] transferase | CoA + Palmitoyl-ACP (n-C16:0ACP) <=> acyl carrier protein + Palmitoyl-CoA (n-C16:0CoA) | cytosol | 2.3.1.180 | CTATCC11996_RS12730 | -
stearyl-ACP[acyl-carrier-protein] transferase | CoA + Octadecanoyl-ACP (n-C18:0ACP) <=> acyl carrier protein + Stearoyl-CoA (n-C18:0CoA) | cytosol | 2.3.1.180 | CTATCC11996_RS12730 | -
tetradecanoyl-ACP[acyl-carrier-protein] transferase | CoA + Myristoyl-ACP (n-C14:0ACP) <=> acyl carrier protein + Tetradecanoyl-CoA (n-C14:0CoA) | cytosol | 2.3.1.180 | CTATCC11996_RS12730 | -
myristoyl-1-acylglycerol-3-phosphate O-acyltransferase | 1-tetradecanoyl-sn-glycerol 3-phosphate + Tetradecanoyl-CoA (n-C14:0CoA) => CoA + 1,2-ditetradecanoyl-sn-glycerol 3-phosphate | cytosol | 2.3.1.51 | CTATCC11996_RS09170 | -
CDP-diacylglycerol synthetase (n-C14:0) | CTP + H+ + 1,2-ditetradecanoyl-sn-glycerol 3-phosphate => CDP-1,2-ditetradecanoylglycerol + Diphosphate | cytosol | 2.7.7.41 | CTATCC11996_RS21260 | -
Phosphatidylglycerol synthase (n-C14:0) | CDP-1,2-ditetradecanoylglycerol + Glycerol 3-phosphate => CMP + H+ + Phosphatidylglycerophosphate (ditetradecanoyl, n-C14:0) | cytosol | 2.7.8.5 | CTATCC11996_RS22255 | -
phosphatidylglycerol phosphate phosphatase (n-C14:0) | H2O + Phosphatidylglycerophosphate (ditetradecanoyl, n-C14:0) => Phosphatidylglycerol (ditetradecanoyl, n-C14:0) + phosphate | cytosol | 3.1.3.27 | CTATCC11996_RS11300 | -
myristoyl-cardiolipin synthase | 2 Phosphatidylglycerol (ditetradecanoyl, n-C14:0) <=> cardiolipin (tetratetradecanoyl, n-C14:0) + Glycerol | cytosol | 2.7.8.- | CTATCC11996_RS14860 or CTATCC11996_RS12335 or CTATCC11996_RS00625 or CTATCC11996_RS15325 | -
palmitoyl-cardiolipin synthase | 2 Phosphatidylglycerol (dihexadecanoyl, n-C16:0) <=> cardiolipin (tetrahexadecanoyl, n-C16:0) + Glycerol | cytosol | 2.7.8.- | CTATCC11996_RS15325 or CTATCC11996_RS12335 or CTATCC11996_RS14860 or CTATCC11996_RS00625 | -
stearoyl-cardiolipin synthase | 2 Phosphatidylglycerol (dioctadecanoyl, n-C18:0) <=> cardiolipin (tetraoctadecanoyl, n-C18:0) + Glycerol | cytosol | 2.7.8.- | CTATCC11996_RS15325 or CTATCC11996_RS00625 or CTATCC11996_RS12335 or CTATCC11996_RS14860 | -
anteisopentadecanoyl-cardiolipin synthase | 2 Phosphatidylglycerol (12-methyl-tetradecanoyl, anteiso-C15) <=> cardiolipin (12-methyl-tetradecanoyl, anteiso-C15) + Glycerol | cytosol | 2.7.8.- | CTATCC11996_RS00625 or CTATCC11996_RS14860 or CTATCC11996_RS12335 or CTATCC11996_RS15325 | -
anteisoheptadecanoyl-cardiolipin synthase | 2 Phosphatidylglycerol (14-methyl-hexadecanoyl, anteiso-C17) <=> cardiolipin (14-methyl-hexadecanoyl, anteiso-C17) + Glycerol | cytosol | 2.7.8.- | CTATCC11996_RS00625 or CTATCC11996_RS12335 or CTATCC11996_RS14860 or CTATCC11996_RS15325 | -
isotetradecanoyl-cardiolipin synthase | 2 Phosphatidylglycerol (12-methyltridecanoyl, iso-C14) <=> cardiolipin (12-methyl-tridecanoyl, iso-C14) + Glycerol | cytosol | 2.7.8.- | CTATCC11996_RS00625 or CTATCC11996_RS12335 or CTATCC11996_RS14860 or CTATCC11996_RS15325 | -
isopentadecanoyl-cardiolipin synthase | 2 Phosphatidylglycerol (13-methyltetradecanoyl, iso-C15) <=> cardiolipin (13-methyl-tetradecanoyl, iso-C15) + Glycerol | cytosol | 2.7.8.- | CTATCC11996_RS15325 or CTATCC11996_RS12335 or CTATCC11996_RS14860 or CTATCC11996_RS00625 | -
isohexadecanoyl-cardiolipin synthase | 2 Phosphatidylglycerol (14-methylpentadecanoyl, iso-C16) <=> cardiolipin (14-methyl-pentadecanoyl, iso-C16) + Glycerol | cytosol | 2.7.8.- | CTATCC11996_RS00625 or CTATCC11996_RS12335 or CTATCC11996_RS14860 or CTATCC11996_RS15325 | -
isoheptadecanoyl-cardiolipin synthase | 2 Phosphatidylglycerol (15-methyl-hexadecanoyl, iso-C17) <=> cardiolipin (15-methyl-hexadecanoyl, iso-C17) + Glycerol | cytosol | 2.7.8.- | CTATCC11996_RS00625 or CTATCC11996_RS14860 or CTATCC11996_RS12335 or CTATCC11996_RS15325 | -
Glycerol Kinase | ATP + Glycerol => ADP + Glycerol 3-phosphate + H+ | cytosol | 2.7.1.30 | CTATCC11996_RS05205 | -
glycerol-3-phosphate acyltransferase (C12:0) | Dodecanoyl-ACP (n-C12:0ACP) + Glycerol 3-phosphate => 1-acyl-sn-glycerol 3-phosphate(2-) + acyl carrier protein | cytosol | 2.3.1.15 | CTATCC11996_RS12740 and CTATCC11996_RS21805 | -
1-tetradecanoyl-sn-glycerol 3-phosphate O-acyltransferase (n-C12:0) | 1-acyl-sn-glycerol 3-phosphate(2-) + Dodecanoyl-ACP (n-C12:0ACP) => acyl carrier protein + 1,2-didodecanoyl-sn-glycerol 3-phosphate | cytosol | 2.3.1.51 | CTATCC11996_RS09170 | -
CDP-diacylglycerol synthetase (n-C12:0) | CTP + H+ + 1,2-didodecanoyl-sn-glycerol 3-phosphate => CDP-1,2-didodecanoylglycerol + Diphosphate | cytosol | 2.7.7.41 | CTATCC11996_RS21260 | -
Phosphatidylglycerol synthase (n-C12:0) | CDP-1,2-didodecanoylglycerol + Glycerol 3-phosphate => CMP + H+ + Phosphatidylglycerophosphate (didodecanoyl, n-C12:0) | cytosol | 2.7.8.5 | CTATCC11996_RS22255 | -
phosphatidylglycerol phosphate phosphatase (n-C14:0) | H2O + Phosphatidylglycerophosphate (didodecanoyl, n-C12:0) => Phosphatidylglycerol (didodecanoyl, n-C12:0) + phosphate | cytosol | 3.1.3.27 | CTATCC11996_RS11300 | -
Phosphatidylserine syntase (n-C12:0) | CDP-1,2-didodecanoylglycerol + L-serine => CMP + H+ + phosphatidylserine (didodecanoyl, n-C12:0) | cytosol | 2.7.8.8 | CTATCC11996_RS22325 | -
Phosphatidylserine decarboxylase (n-C12:0) | H+ + phosphatidylserine (didodecanoyl, n-C12:0) => CO2 + phosphatidylethanolamine (didodecanoyl, n-C12:0) | cytosol | 4.1.1.65 | CTATCC11996_RS22115 | -
Lysophospholipase L1 (2-acylglycerophosphotidate, n-C12:0) | 1-acyl-sn-glycerol 3-phosphate(2-) + H2O => laurate + Glycerol 3-phosphate + H+ | cytosol | 3.1.1.5 | CTATCC11996_RS01660 | -
glycerol-3-phosphate acyltransferase (C14:0) | Glycerol 3-phosphate + Myristoyl-ACP (n-C14:0ACP) => 1-tetradecanoyl-sn-glycerol 3-phosphate + acyl carrier protein | cytosol | 2.3.1.15 | CTATCC11996_RS21805 and CTATCC11996_RS12740 | -
1-tetradecanoyl-sn-glycerol 3-phosphate O-acyltransferase (n-C14:0) | 1-tetradecanoyl-sn-glycerol 3-phosphate + Myristoyl-ACP (n-C14:0ACP) => acyl carrier protein + 1,2-ditetradecanoyl-sn-glycerol 3-phosphate | cytosol | 2.3.1.51 | CTATCC11996_RS09170 | -
Lysophospholipase L1 (2-acylglycerophosphotidate, n-C14:0) | 1-tetradecanoyl-sn-glycerol 3-phosphate + H2O => Glycerol 3-phosphate + H+ + tetradecanoate (n-C14:0) | cytosol | 3.1.1.5 | CTATCC11996_RS01660 | -
glycerol-3-phosphate acyltransferase (C14:1) | Glycerol 3-phosphate + cis-tetradec-7-enoyl-[acyl-carrier protein] (n-C14:1) => 1-tetradec-7-enoyl-sn-glycerol 3-phosphate + acyl carrier protein | cytosol | 2.3.1.15 | CTATCC11996_RS12740 and CTATCC11996_RS21805 | -
1-tetradec-7-enoyl-sn-glycerol 3-phosphate O-acyltransferase (n-C14:1) | 1-tetradec-7-enoyl-sn-glycerol 3-phosphate + cis-tetradec-7-enoyl-[acyl-carrier protein] (n-C14:1) => acyl carrier protein + 1,2-ditetradec-7-enoyl-sn-glycerol 3-phosphate | cytosol | 2.3.1.51 | CTATCC11996_RS09170 | -
CDP-diacylglycerol synthetase (n-C14:1) | CTP + H+ + 1,2-ditetradec-7-enoyl-sn-glycerol 3-phosphate => CDP-1,2-ditetradec-7-enoylglycerol + Diphosphate | cytosol | 2.7.7.41 | CTATCC11996_RS21260 | -
Phosphatidylglycerol synthase (n-C14:1) | CDP-1,2-ditetradec-7-enoylglycerol + Glycerol 3-phosphate => CMP + H+ + Phosphatidylglycerophosphate (ditetradec-7-enoyl, n-C14:1) | cytosol | 2.7.8.5 | CTATCC11996_RS22255 | -
phosphatidylglycerol phosphate phosphatase (n-C14:1) | H2O + Phosphatidylglycerophosphate (ditetradec-7-enoyl, n-C14:1) => Phosphatidylglycerol (ditetradec-7-enoyl, n-C14:1) + phosphate | cytosol | 3.1.3.27 | CTATCC11996_RS11300 | -
Phosphatidylserine syntase (n-C14:1) | CDP-1,2-ditetradec-7-enoylglycerol + L-serine => CMP + H+ + phosphatidylserine (ditetradec-7-enoyl, n-C14:1) | cytosol | 2.7.8.8 | CTATCC11996_RS22325 | -
Phosphatidylserine decarboxylase (n-C14:1) | H+ + phosphatidylserine (ditetradec-7-enoyl, n-C14:1) => CO2 + phosphatidylethanolamine (ditetradec-7-enoyl, n-C14:1) | cytosol | 4.1.1.65 | CTATCC11996_RS22115 | -
Lysophospholipase L1 (2-acylglycerophosphotidate, n-C14:1) | 1-tetradec-7-enoyl-sn-glycerol 3-phosphate + H2O => Glycerol 3-phosphate + H+ + tetradecenoate (n-C14:1) | cytosol | 3.1.1.5 | CTATCC11996_RS01660 | -
glycerol-3-phosphate acyltransferase (C16:0) | Glycerol 3-phosphate + Palmitoyl-ACP (n-C16:0ACP) => 1-hexadecanoyl-sn-glycerol 3-phosphate + acyl carrier protein | cytosol | 2.3.1.15 | CTATCC11996_RS21805 and CTATCC11996_RS12740 | -
palmitoyl-1-acylglycerol-3-phosphate O-acyltransferase | 1-hexadecanoyl-sn-glycerol 3-phosphate + Palmitoyl-CoA (n-C16:0CoA) => CoA + 1,2-dihexadecanoyl-sn-glycerol 3-phosphate | cytosol | 2.3.1.51 | CTATCC11996_RS09170 | -
CDP-diacylglycerol synthetase (n-C16:0) | CTP + H+ + 1,2-dihexadecanoyl-sn-glycerol 3-phosphate => CDP-1,2-dihexadecanoylglycerol + Diphosphate | cytosol | 2.7.7.41 | CTATCC11996_RS21260 | -
Phosphatidylglycerol synthase (n-C16:0) | CDP-1,2-dihexadecanoylglycerol + Glycerol 3-phosphate => CMP + H+ + Phosphatidylglycerophosphate (dihexadecanoyl, n-C16:0) | cytosol | 2.7.8.5 | CTATCC11996_RS22255 | -
phosphatidylglycerol phosphate phosphatase (n-C16:0) | H2O + Phosphatidylglycerophosphate (dihexadecanoyl, n-C16:0) => Phosphatidylglycerol (dihexadecanoyl, n-C16:0) + phosphate | cytosol | 3.1.3.27 | CTATCC11996_RS11300 | -
Phosphatidylserine syntase (n-C16:0) | CDP-1,2-dihexadecanoylglycerol + L-serine => CMP + H+ + phosphatidylserine (dihexadecanoyl, n-C16:0) | cytosol | 2.7.8.8 | CTATCC11996_RS22325 | -
Phosphatidylserine decarboxylase (n-C16:0) | H+ + phosphatidylserine (dihexadecanoyl, n-C16:0) => CO2 + phosphatidylethanolamine (dihexadecanoyl, n-C16:0) | cytosol | 4.1.1.65 | CTATCC11996_RS22115 | -
1-hexadecanoyl-sn-glycerol 3-phosphate O-acyltransferase (n-C16:0) | 1-hexadecanoyl-sn-glycerol 3-phosphate + Palmitoyl-ACP (n-C16:0ACP) => acyl carrier protein + 1,2-dihexadecanoyl-sn-glycerol 3-phosphate | cytosol | 2.3.1.51 | CTATCC11996_RS09170 | -
Lysophospholipase L1 (2-acylglycerophosphotidate, n-C16:0) | 1-hexadecanoyl-sn-glycerol 3-phosphate + H2O => Glycerol 3-phosphate + H+ + Hexadecanoate (n-C16:0) | cytosol | 3.1.1.5 | CTATCC11996_RS01660 | -
glycerol-3-phosphate acyltransferase (C16:1) | Glycerol 3-phosphate + cis-hexadec-9-enoyl-[acyl-carrier protein] (n-C16:1) => 1-hexadec-9-enoyl-sn-glycerol 3-phosphate + acyl carrier protein | cytosol | 2.3.1.15 | CTATCC11996_RS21805 and CTATCC11996_RS12740 | -
1-hexadec-7-enoyl-sn-glycerol 3-phosphate O-acyltransferase (n-C16:1) | 1-hexadec-9-enoyl-sn-glycerol 3-phosphate + cis-hexadec-9-enoyl-[acyl-carrier protein] (n-C16:1) => acyl carrier protein + 1,2-dihexadec-9-enoyl-sn-glycerol 3-phosphate | cytosol | 2.3.1.51 | CTATCC11996_RS09170 | -
CDP-diacylglycerol synthetase (n-C16:1) | CTP + H+ + 1,2-dihexadec-9-enoyl-sn-glycerol 3-phosphate => CDP-1,2-dihexadec-9-enoylglycerol + Diphosphate | cytosol | 2.7.7.41 | CTATCC11996_RS21260 | -
Phosphatidylglycerol synthase (n-C16:1) | CDP-1,2-dihexadec-9-enoylglycerol + Glycerol 3-phosphate => CMP + H+ + Phosphatidylglycerophosphate (dihexadec-9-enoyl, n-C16:1) | cytosol | 2.7.8.5 | CTATCC11996_RS22255 | -
phosphatidylglycerol phosphate phosphatase (n-C16:1) | H2O + Phosphatidylglycerophosphate (dihexadec-9-enoyl, n-C16:1) => Phosphatidylglycerol (dihexadec-9-enoyl, n-C16:1) + phosphate | cytosol | 3.1.3.27 | CTATCC11996_RS11300 | -
Phosphatidylserine syntase (n-C16:1) | CDP-1,2-dihexadec-9-enoylglycerol + L-serine => CMP + H+ + phosphatidylserine (dihexadec-9-enoyl, n-C16:1) | cytosol | 2.7.8.8 | CTATCC11996_RS22325 | -
Phosphatidylserine decarboxylase (n-C16:1) | H+ + phosphatidylserine (dihexadec-9-enoyl, n-C16:1) => CO2 + phosphatidylethanolamine (dihexadec-9enoyl, n-C16:1) | cytosol | 4.1.1.65 | CTATCC11996_RS22115 | -
Lysophospholipase L1 (2-acylglycerophosphotidate, n-C16:1) | 1-hexadec-9-enoyl-sn-glycerol 3-phosphate + H2O => Glycerol 3-phosphate + H+ + Hexadecenoate (n-C16:1) | cytosol | 3.1.1.5 | CTATCC11996_RS01660 | -
glycerol-3-phosphate acyltransferase (C18:0) | Glycerol 3-phosphate + Octadecanoyl-ACP (n-C18:0ACP) => 1-octadecanoyl-sn-glycerol 3-phosphate + acyl carrier protein | cytosol | 2.3.1.15 | CTATCC11996_RS12740 and CTATCC11996_RS21805 | -
stearoyl-1-acylglycerol-3-phosphate O-acyltransferase | 1-octadecanoyl-sn-glycerol 3-phosphate + Stearoyl-CoA (n-C18:0CoA) => CoA + 1,2-dioctadecanoyl-sn-glycerol 3-phosphate | cytosol | 2.3.1.51 | CTATCC11996_RS09170 | -
CDP-diacylglycerol synthetase (n-C18:0) | CTP + H+ + 1,2-dioctadecanoyl-sn-glycerol 3-phosphate => CDP-1,2-dioctadecanoylglycerol + Diphosphate | cytosol | 2.7.7.41 | CTATCC11996_RS21260 | -
Phosphatidylglycerol synthase (n-C18:0) | CDP-1,2-dioctadecanoylglycerol + Glycerol 3-phosphate => CMP + H+ + Phosphatidylglycerophosphate (dioctadecanoyl, n-C18:0) | cytosol | 2.7.8.5 | CTATCC11996_RS22255 | -
phosphatidylglycerol phosphate phosphatase (n-C18:0) | H2O + Phosphatidylglycerophosphate (dioctadecanoyl, n-C18:0) => Phosphatidylglycerol (dioctadecanoyl, n-C18:0) + phosphate | cytosol | 3.1.3.27 | CTATCC11996_RS11300 | -
Phosphatidylserine syntase (n-C18:0) | CDP-1,2-dioctadecanoylglycerol + L-serine => CMP + H+ + phosphatidylserine (dioctadecanoyl, n-C18:0) | cytosol | 2.7.8.8 | CTATCC11996_RS22325 | -
Phosphatidylserine decarboxylase (n-C18:0) | H+ + phosphatidylserine (dioctadecanoyl, n-C18:0) => CO2 + phosphatidylethanolamine (dioctadecanoyl, n-C18:0) | cytosol | 4.1.1.65 | CTATCC11996_RS22115 | -
1-octadecanoyl-sn-glycerol 3-phosphate O-acyltransferase (n-C18:0) | 1-octadecanoyl-sn-glycerol 3-phosphate + Octadecanoyl-ACP (n-C18:0ACP) => acyl carrier protein + 1,2-dioctadecanoyl-sn-glycerol 3-phosphate | cytosol | 2.3.1.51 | CTATCC11996_RS09170 | -
Lysophospholipase L1 (2-acylglycerophosphotidate, n-C18:0) | 1-octadecanoyl-sn-glycerol 3-phosphate + H2O => Glycerol 3-phosphate + H+ + octadecanoate (n-C18:0) | cytosol | 3.1.1.5 | CTATCC11996_RS01660 | -
glycerol-3-phosphate acyltransferase (C18:1) | Glycerol 3-phosphate + cis-octadec-11-enoyl-[acyl-carrier protein] (n-C18:1) => 1-octadec-11-enoyl-sn-glycerol 3-phosphate + acyl carrier protein | cytosol | 2.3.1.15 | CTATCC11996_RS12740 and CTATCC11996_RS21805 | -
1-octadec-7-enoyl-sn-glycerol 3-phosphate O-acyltransferase (n-C18:1) | 1-octadec-11-enoyl-sn-glycerol 3-phosphate + cis-octadec-11-enoyl-[acyl-carrier protein] (n-C18:1) => acyl carrier protein + 1,2-dioctadec-11-enoyl-sn-glycerol 3-phosphate | cytosol | 2.3.1.51 | CTATCC11996_RS09170 | -
CDP-diacylglycerol synthetase (n-C18:1) | CTP + H+ + 1,2-dioctadec-11-enoyl-sn-glycerol 3-phosphate => CDP-1,2-dioctadec-11-enoylglycerol + Diphosphate | cytosol | 2.7.7.41 | CTATCC11996_RS21260 | -
Phosphatidylglycerol synthase (n-C18:1) | CDP-1,2-dioctadec-11-enoylglycerol + Glycerol 3-phosphate => CMP + H+ + Phosphatidylglycerophosphate (dioctadec-11-enoyl, n-C18:1) | cytosol | 2.7.8.5 | CTATCC11996_RS22255 | -
phosphatidylglycerol phosphate phosphatase (n-C18:1) | H2O + Phosphatidylglycerophosphate (dioctadec-11-enoyl, n-C18:1) => Phosphatidylglycerol (dioctadec-11-enoyl, n-C18:1) + phosphate | cytosol | 3.1.3.27 | CTATCC11996_RS11300 | -
Phosphatidylserine syntase (n-C18:1) | CDP-1,2-dioctadec-11-enoylglycerol + L-serine => CMP + H+ + phosphatidylserine (dioctadec-11-enoyl, n-C18:1) | cytosol | 2.7.8.8 | CTATCC11996_RS22325 | -
Phosphatidylserine decarboxylase (n-C18:1) | H+ + phosphatidylserine (dioctadec-11-enoyl, n-C18:1) => CO2 + phosphatidylethanolamine (dioctadec-11-enoyl, n-C18:1) | cytosol | 4.1.1.65 | CTATCC11996_RS22115 | -
Lysophospholipase L1 (2-acylglycerophosphotidate, n-C18:1) | 1-octadec-11-enoyl-sn-glycerol 3-phosphate + H2O => Glycerol 3-phosphate + H+ + octadecenoate (n-C18:1) | cytosol | 3.1.1.5 | CTATCC11996_RS01660 | -
anteisopentadecanoyl-glycerol-3-phosphate O-acyltransferase | fa4coa,Anteiso-C15:0 CoA Anteisopentadecanoyl-CoA + Glycerol 3-phosphate + H+ => 1-anteisopentadecanoyl-sn-glycerol 3-phosphate (12-methyl-tetradecanoyl, anteiso-C15) + CoA | cytosol | 2.3.1.15 | CTATCC11996_RS12740 and CTATCC11996_RS21805 | -
anteisopentadecanoyl-1-acylglycerol-3-phosphate O-acyltransferase | 1-anteisopentadecanoyl-sn-glycerol 3-phosphate (12-methyl-tetradecanoyl, anteiso-C15) + fa4coa,Anteiso-C15:0 CoA Anteisopentadecanoyl-CoA => CoA + H+ + 1,2-dianteisopentadecanoyl-sn-glycerol 3-phosphate (12-methyl-tetradecanoyl, anteiso-C15) | cytosol | 2.3.1.51 | CTATCC11996_RS09170 | -
anteisopentadecanoyl-phosphatidate cytidylyltransferase | CTP + H+ + 1,2-dianteisopentadecanoyl-sn-glycerol 3-phosphate (12-methyl-tetradecanoyl, anteiso-C15) => CDP-1,2-dianteisopentadecanoylglycerol (12-methyl-tetradecanoyl, anteiso-C15) + Diphosphate | cytosol | 2.7.7.41 | CTATCC11996_RS21260 | -
anteisopentadecanoyl-CDPdiacylglycerolsn-glycerol-3-phosphate 3-phosphatidyltransferase | CDP-1,2-dianteisopentadecanoylglycerol (12-methyl-tetradecanoyl, anteiso-C15) + Glycerol 3-phosphate => CMP + H+ + Phosphatidylglycerophosphate (12-methyl-tetradecanoyl, anteiso-C15) | cytosol | 2.7.8.5 | CTATCC11996_RS22255 | -
anteisopentadecanoyl-Phosphatidylglycerophosphate phosphohydrolase | H2O + Phosphatidylglycerophosphate (12-methyl-tetradecanoyl, anteiso-C15) => Phosphatidylglycerol (12-methyl-tetradecanoyl, anteiso-C15) + phosphate | cytosol | 3.1.3.27 | CTATCC11996_RS11300 | -
anteisopentadecanoyl-CDPdiacylglycerol-serine O-phosphatidyltransferase | CDP-1,2-dianteisopentadecanoylglycerol (12-methyl-tetradecanoyl, anteiso-C15) + L-serine => CMP + H+ + Phosphatidylserine (12-methyl-tetradecanoyl, anteiso-C15) | cytosol | 2.7.8.8 | CTATCC11996_RS22325 | -
anteisopentadecanoyl-phosphatidylserine decarboxylase | H+ + Phosphatidylserine (12-methyl-tetradecanoyl, anteiso-C15) => CO2 + Phosphatidylethanolamine (12-methyl-tetradecanoyl, anteiso-C15) | cytosol | 4.1.1.65 | CTATCC11996_RS22115 | -
anteisoheptadecanoyl-glycerol-3-phosphate O-acyltransferase | fa12coa,Anteiso-C17:0 CoA Anteisoheptadecanoyl-CoA + Glycerol 3-phosphate => 1-anteisoheptadecanoyl-sn-glycerol 3-phosphate (14-methyl-hexadecanoyl, anteiso-C17) + CoA | cytosol | 2.3.1.15 | CTATCC11996_RS21805 and CTATCC11996_RS12740 | -
anteisoheptadecanoyl-1-acylglycerol-3-phosphate O-acyltransferase | 1-anteisoheptadecanoyl-sn-glycerol 3-phosphate (14-methyl-hexadecanoyl, anteiso-C17) + fa12coa,Anteiso-C17:0 CoA Anteisoheptadecanoyl-CoA => CoA + 1,2-dianteisoheptadecanoyl-sn-glycerol 3-phosphate (14-methyl-hexadecanoyl, anteiso-C17) | cytosol | 2.3.1.51 | CTATCC11996_RS09170 | -
anteisoheptadecanoyl-phosphatidate cytidylyltransferase | CTP + H+ + 1,2-dianteisoheptadecanoyl-sn-glycerol 3-phosphate (14-methyl-hexadecanoyl, anteiso-C17) => CDP-1,2-dianteisoheptadecanoylglycerol (14-methyl-hexadecanoyl, anteiso-C17) + Diphosphate | cytosol | 2.7.7.41 | CTATCC11996_RS21260 | -
anteisoheptadecanoyl-CDPdiacylglycerolsn-glycerol-3-phosphate 3-phosphatidyltransferase | CDP-1,2-dianteisoheptadecanoylglycerol (14-methyl-hexadecanoyl, anteiso-C17) + Glycerol 3-phosphate => CMP + H+ + Phosphatidylglycerophosphate (14-methyl-hexadecanoyl, anteiso-C17) | cytosol | 2.7.8.5 | CTATCC11996_RS22255 | -